PlantCoreMetabolism v2.0.0 (cropsinsilico/tissue-specific-FBA-models): antheraxanthinandviolaxanthinbiosynthesis
Organism: an organism or community that the file does not name
4 reactions.

1. RXN-7978:NIL (RXN_7978_p), EC 1.14.13.90
   CPD1F-130 + 2 Reduced_ferredoxins + OXYGEN-MOLECULE + 2 H+ => H2O + 2 Oxidized_ferredoxins + CPD1F-131  (plastid)

2. RXN-7979:NIL (RXN_7979_p), EC 1.14.13.90
   CPD1F-131 + 2 Reduced_ferredoxins + OXYGEN-MOLECULE + 2 H+ => CPD1F-133 + H2O + 2 Oxidized_ferredoxins  (plastid)

3. RXN-7984:NIL (RXN_7984_p), EC 1.10.99.3
   CPD1F-133 + L-Ascorbate => CPD1F-131 + H2O + L-DEHYDRO-ASCORBATE  (plastid)

4. RXN-7985:NIL (RXN_7985_p), EC 1.10.99.3
   CPD1F-131 + L-Ascorbate => CPD1F-130 + H2O + L-DEHYDRO-ASCORBATE  (plastid)